Model Exported from COBRA Toolbox (hongzhonglu/yeast_GEM_multi_omics_analysis): genome-scale metabolic model of Saccharomyces cerevisiae S288C
File BY4741_Stressed_1784042160_C50_BY59.xml in the GitHub repository hongzhonglu/yeast_GEM_multi_omics_analysis.

The model has 2698 reactions, 2392 metabolites and 808 genes. Metabolites by compartment: cytoplasm 2392.

Subsystems (reactions, genes):
- Exchange reaction: 273, 0
- Transport [c, e]: 210, 95
- Glycerolipid metabolism: 204, 28
- SLIME reaction: 188, 0
- Inositol phosphate metabolism: 126, 12
- Glycerophospholipid metabolism: 115, 25
- Transport [c, m]: 107, 24
- Transport [erm, lp]: 78, 0
- Purine metabolism: 74, 44
- Transport [c, erm]: 72, 3
- Transport [c, n]: 49, 0
- Pyrimidine metabolism: 47, 21
- Transport [c, v]: 46, 17
- Transport [ce, erm]: 44, 0
- Transport [er, g]: 40, 0
- Transport [erm, vm]: 40, 0
- Biosynthesis of unsaturated fatty acids: 36, 8
- Transport [c, lp]: 34, 0
- Transport [erm, gm]: 33, 2
- Terpenoid backbone biosynthesis: 31, 10
- Glycine, serine and threonine metabolism: 30, 21
- Transport [erm, mm]: 30, 0
- Transport [c, ce]: 29, 2
- Transport [c, p]: 29, 3
- Fatty acid biosynthesis: 27, 12
- tRNA metabolism: 27, 29
- Transport [c, er]: 27, 3
- Arginine and proline metabolism: 26, 15
- Fatty acid degradation: 25, 5
- Glycolysis / gluconeogenesis: 24, 41
- Valine, leucine and isoleucine metabolism: 21, 12
- Phenylalanine, tyrosine and tryptophan biosynthesis: 21, 14
- Steroid biosynthesis: 20, 15
- Cysteine and methionine metabolism: 19, 20
- Fatty acid ester pathway: 18, 19
- Tryptophan metabolism: 16, 13
- Pyruvate metabolism: 16, 20
- Sphingolipid metabolism: 16, 9
- Transport [c, g]: 16, 4
- Alanine, aspartate and glutamate metabolism: 15, 17
- Porphyrin and chlorophyll metabolism: 15, 23
- Pentose phosphate pathway: 15, 20
- Nicotinate and nicotinamide metabolism: 14, 17
- Transport [c, vm]: 14, 1
- Transport [c, mm]: 14, 0
- Citrate cycle (TCA cycle): 13, 22
- Sulfur metabolism: 12, 11
- Glutathione metabolism: 12, 21
- Dipeptidases: 12, 3
- Histidine metabolism: 11, 8
- Riboflavin metabolism: 11, 12
- Oxidative phosphorylation: 11, 54
- Alternate carbon metabolism: 11, 4
- Starch and sucrose metabolism: 10, 22
- Pantothenate and coa biosynthesis: 10, 10
- Complex alcohol metabolism: 10, 10
- Tyrosine metabolism: 10, 7
- Lysine metabolism: 9, 13
- Folate biosynthesis: 9, 7
- N-glycan biosynthesis: 9, 19
- Thiamine metabolism: 9, 6
- Growth: 9, 0
- One carbon pool by folate: 8, 8
- Fructose and mannose metabolism: 8, 9
- Arginine biosynthesis: 8, 7
- Transport [erm, n]: 8, 0
- Transport [vm, gm]: 8, 0
- Transport [vm, ce]: 8, 0
- Amino sugar and nucleotide sugar metabolism: 7, 8
- Nitrogen metabolism: 7, 3
- Butanoate metabolism: 6, 5
- Glyoxylate and dicarboxylate metabolism: 6, 2
- Arachidonic acid metabolism: 6, 1
- Transport [c, gm]: 6, 0
- Ubiquinone and other terpenoid-quinone biosynthesis: 5, 3
- Vitamin b6 metabolism: 5, 3
- Pentose and glucuronate interconversions: 5, 1
- Galactose metabolism: 5, 2
- Transport [erm, er]: 5, 1
- Transport [p, m]: 5, 0
- Phenylalanine metabolism: 4, 7
- Beta-alanine metabolism: 4, 3
- C5-branched dibasic acid metabolism: 4, 3
- Transport [m, mm]: 4, 2
- Sphingoglycolipid metabolism: 3, 3
- Cellular response to anaerobic conditions: 2, 1
- Superoxide metabolism: 2, 2
- Ascorbate and aldarate metabolism: 2, 1
- Taurine and hypotaurine metabolism: 2, 0
- Biotin metabolism: 1, 0
- Glycosylphosphatidylinositol (gpi)-anchor biosynthesis: 1, 2
- Propanoate metabolism: 1, 0
- Transport [m, v]: 1, 2
- Threonylcarbamoyladenosine metabolism: 1, 1
- Insect hormone biosynthesis: 1, 1

Biomass reaction biomass pseudoreaction: 55.3 ATP + 55.3 H2O + lipid + protein + carbohydrate + RNA + DNA + cofactor + ion => 55.3 ADP + biomass + 55.3 H+ + 55.3 phosphate